# Metabolic pathways - Methanopyrus kandleri (part 2 of 4)
KEGG pathway mka01100
Organism: Methanopyrus kandleri (Prokaryotes > Archaea > Methanobacteriota > Methanopyrus)
Projected from a reference pathway through KEGG orthologs, so not all of it need apply to this organism.

[Adenine ribonucleotide biosynthesis, IMP => ADP,ATP (module M00049, complete in this genome)]
Step 1: IMP <=> N6-(1,2-Dicarboxyethyl)-AMP. GTP + IMP + L-Aspartate <=> GDP + Orthophosphate + N6-(1,2-Dicarboxyethyl)-AMP (R01135, EC 6.3.4.4). Catalysed by adenylosuccinate synthase: purA (MK0235).
Step 2: N6-(1,2-Dicarboxyethyl)-AMP <=> AMP. N6-(1,2-Dicarboxyethyl)-AMP <=> Fumarate + AMP (R01083, EC 4.3.2.2). Catalysed by adenylosuccinate lyase: purB (MK1085).
Step 3: AMP <=> ADP. ATP + AMP <=> 2 ADP (R00127, EC 2.7.4.3). Catalysed by adenylate kinase: adkA (MK0025); adenylate kinase: MK1060.
Step 4: ADP <=> ATP. ATP + NDP <=> ADP + Nucleoside triphosphate (R00331, EC 2.7.4.6). Catalysed by nucleoside-diphosphate kinase: ndk.

[Isoleucine biosynthesis, pyruvate => 2-oxobutanoate (module M00535, complete in this genome)]
Step 1: Pyruvate <=> (R)-2-Methylmalate. Acetyl-CoA + Pyruvate + H2O <=> (R)-2-Methylmalate + CoA (R07399, EC 2.3.3.21). Catalysed by (R)-citramalate synthase: MK0275.
Step 2: (R)-2-Methylmalate <=> 2-Methylmaleate. (R)-2-Methylmalate <=> 2-Methylmaleate + H2O (R03896, EC 4.2.1.35). Catalysed by 3-isopropylmalate/(R)-2-methylmalate dehydratase large subunit: leuC_1 (MK1440); 3-isopropylmalate/(R)-2-methylmalate dehydratase small subunit: leuD_1 (MK0781).
Step 3: 2-Methylmaleate <=> D-erythro-3-Methylmalate. 2-Methylmaleate + H2O <=> D-erythro-3-Methylmalate (R03898, EC 4.2.1.35). Catalysed by 3-isopropylmalate/(R)-2-methylmalate dehydratase large subunit: leuC_1; 3-isopropylmalate/(R)-2-methylmalate dehydratase small subunit: leuD_1.
Step 4: D-erythro-3-Methylmalate <=> 2-Oxobutanoate. 2-Oxobutanoate + CO2 + NADH + H+ <=> D-erythro-3-Methylmalate + NAD+ (R00994, EC 1.1.1.85). Catalysed by 3-isopropylmalate dehydrogenase: leuB_1 (MK0782).

[Leucine biosynthesis, 2-oxoisovalerate => 2-oxoisocaproate (module M00432, complete in this genome)]
Step 1: 3-Methyl-2-oxobutanoic acid + Acetyl-CoA <=> alpha-Isopropylmalate. alpha-Isopropylmalate + CoA <=> Acetyl-CoA + 3-Methyl-2-oxobutanoic acid + H2O (R01213, EC 2.3.3.13). Catalysed by 2-isopropylmalate synthase: MK0391.
Step 2: alpha-Isopropylmalate => (2R,3S)-3-Isopropylmalate. alpha-Isopropylmalate <=> 2-Isopropylmaleate + H2O (R03968, EC 4.2.1.33). Catalysed by 3-isopropylmalate/(R)-2-methylmalate dehydratase large subunit: leuC_1; 3-isopropylmalate/(R)-2-methylmalate dehydratase small subunit: leuD_1. Then: (2R,3S)-3-Isopropylmalate <=> 2-Isopropylmaleate + H2O (R04001, EC 4.2.1.33). Catalysed by 3-isopropylmalate/(R)-2-methylmalate dehydratase large subunit: leuC_1; 3-isopropylmalate/(R)-2-methylmalate dehydratase small subunit: leuD_1.
Step 3: (2R,3S)-3-Isopropylmalate <=> 4-Methyl-2-oxopentanoate. (2R,3S)-3-Isopropylmalate + NAD+ <=> (2S)-2-Isopropyl-3-oxosuccinate + NADH + H+ (R04426, EC 1.1.1.85). Catalysed by 3-isopropylmalate dehydrogenase: leuB_1. Then: 4-Methyl-2-oxopentanoate + CO2 <=> (2S)-2-Isopropyl-3-oxosuccinate (R01652). Non-enzymatic.

[UDP-GlcNAc biosynthesis, prokaryotes, Fru-6P => UDP-GlcNAc (module M00909, complete in this genome)]
Step 1: D-Fructose 6-phosphate <=> D-Glucosamine 6-phosphate. L-Glutamine + D-Fructose 6-phosphate <=> L-Glutamate + D-Glucosamine 6-phosphate (R00768, EC 2.6.1.16). Catalysed by glutamine---fructose-6-phosphate transaminase (isomerizing): glmS (MK0127), agaS (MK0918).
Step 2: D-Glucosamine 6-phosphate <=> alpha-D-Glucosamine 1-phosphate. alpha-D-Glucosamine 1-phosphate <=> D-Glucosamine 6-phosphate (R02060, EC 5.4.2.10). Catalysed by phosphoglucosamine mutase: cpsG_1 (MK0893).
Step 3: alpha-D-Glucosamine 1-phosphate <=> N-Acetyl-alpha-D-glucosamine 1-phosphate. Acetyl-CoA + alpha-D-Glucosamine 1-phosphate <=> CoA + N-Acetyl-alpha-D-glucosamine 1-phosphate (R05332, EC 2.3.1.157). Catalysed by UDP-N-acetylglucosamine diphosphorylase / glucose-1-phosphate thymidylyltransferase / UDP-N-acetylgalactosamine diphosphorylase / glucosamine-1-phosphate N-acetyltransferase / galactosamine-1-phosphate N-acetyltransferase: MK0892.
Step 4: N-Acetyl-alpha-D-glucosamine 1-phosphate <=> UDP-N-acetyl-alpha-D-glucosamine. UTP + N-Acetyl-alpha-D-glucosamine 1-phosphate <=> Diphosphate + UDP-N-acetyl-alpha-D-glucosamine (R00416, EC 2.7.7.23). Catalysed by UDP-N-acetylglucosamine diphosphorylase / glucose-1-phosphate thymidylyltransferase / UDP-N-acetylgalactosamine diphosphorylase / glucosamine-1-phosphate N-acetyltransferase / galactosamine-1-phosphate N-acetyltransferase: MK0892.

[C10-C20 isoprenoid biosynthesis, bacteria (module M00364, complete in this genome)]
Step 1: Dimethylallyl diphosphate + Isopentenyl diphosphate <=> Geranyl diphosphate. Dimethylallyl diphosphate + Isopentenyl diphosphate <=> Diphosphate + Geranyl diphosphate (R01658, EC 2.5.1.1). Catalysed by geranylgeranyl diphosphate synthase, type I: ispA (MK0774).
Step 2: Geranyl diphosphate + Isopentenyl diphosphate <=> trans,trans-Farnesyl diphosphate. Geranyl diphosphate + Isopentenyl diphosphate <=> Diphosphate + trans,trans-Farnesyl diphosphate (R02003, EC 2.5.1.10). Catalysed by geranylgeranyl diphosphate synthase, type I: ispA.
Step 3: trans,trans-Farnesyl diphosphate + Isopentenyl diphosphate <=> Geranylgeranyl diphosphate. trans,trans-Farnesyl diphosphate + Isopentenyl diphosphate <=> Diphosphate + Geranylgeranyl diphosphate (R02061, EC 2.5.1.29). Catalysed by geranylgeranyl diphosphate synthase, type I: ispA.

[Acetyl-CoA pathway, CO2 => acetyl-CoA (module M00422, complete in this genome)]
Step 1: CO2 <=> CO. CO + H2O + 2 Oxidized ferredoxin <=> CO2 + 2 Reduced ferredoxin + 2 H+ (R07157, EC 1.2.7.4). Catalysed by anaerobic carbon-monoxide dehydrogenase, CODH/ACS complex subunit alpha: cdhA_1 (MK0717), cdhA_1 (MK0719); anaerobic carbon-monoxide dehydrogenase, CODH/ACS complex subunit epsilon: cdhB (MK0718); anaerobic carbon-monoxide dehydrogenase iron sulfur subunit: MK0084; anaerobic carbon-monoxide dehydrogenase catalytic subunit: MK0536.
Step 2: CO <=> Acetyl-CoA. Acetyl-CoA + 5,6,7,8-Tetrahydromethanopterin <=> CoA + 5-Methyl-5,6,7,8-tetrahydromethanopterin + CO (R09096). Catalysed by acetyl-CoA decarbonylase/synthase, CODH/ACS complex subunit beta: cdhC (MK0720); acetyl-CoA decarbonylase/synthase, CODH/ACS complex subunit delta: cdhD (MK0722); acetyl-CoA decarbonylase/synthase, CODH/ACS complex subunit gamma: cdhE (MK0723). Alternatively: Acetyl-CoA + Tetrahydrosarcinapterin <=> CoA + 5-Methyl-H4SPT + CO (R10219). Catalysed by acetyl-CoA decarbonylase/synthase, CODH/ACS complex subunit beta: cdhC; acetyl-CoA decarbonylase/synthase, CODH/ACS complex subunit delta: cdhD; acetyl-CoA decarbonylase/synthase, CODH/ACS complex subunit gamma: cdhE.

[Pentose phosphate pathway, archaea, fructose-6P => ribose-5P (module M00580, complete in this genome)]
Step 1: D-Fructose 6-phosphate <=> D-arabino-Hex-3-ulose 6-phosphate. D-arabino-Hex-3-ulose 6-phosphate <=> D-Fructose 6-phosphate (R05339, EC 5.3.1.27). Catalysed by 6-phospho-3-hexuloisomerase: MK1663.
Step 2: D-arabino-Hex-3-ulose 6-phosphate <=> D-Ribulose 5-phosphate. D-Ribulose 5-phosphate + Formaldehyde <=> D-arabino-Hex-3-ulose 6-phosphate (R05338, EC 4.1.2.43). Catalysed by 3-hexulose-6-phosphate synthase: sgbH (MK0153), menG (MK1449).
Step 3: D-Ribulose 5-phosphate <=> D-Ribose 5-phosphate. D-Ribose 5-phosphate <=> D-Ribulose 5-phosphate (R01056, EC 5.3.1.6). Catalysed by ribose 5-phosphate isomerase A: rpiA (MK1665).

[Pyruvate oxidation, pyruvate => acetyl-CoA (module M00307, complete in this genome)]
Step 1: Pyruvate + Thiamin diphosphate => 2-(alpha-Hydroxyethyl)thiamine diphosphate. Pyruvate + Thiamin diphosphate <=> 2-(alpha-Hydroxyethyl)thiamine diphosphate + CO2 (R00014, EC 2.2.1.6). Catalysed by acetolactate synthase I/II/III large subunit: ilvB_2, MK1236; acetolactate synthase I/III small subunit: ilvH.
Step 2: 2-(alpha-Hydroxyethyl)thiamine diphosphate + Enzyme N6-(lipoyl)lysine => [Dihydrolipoyllysine-residue acetyltransferase] S-acetyldihydrolipoyllysine + Thiamin diphosphate. Reaction R03270. No gene is listed for this step.
Step 3: [Dihydrolipoyllysine-residue acetyltransferase] S-acetyldihydrolipoyllysine => Acetyl-CoA + Enzyme N6-(dihydrolipoyl)lysine. Reaction R02569. No gene is listed for this step.
Alternative to steps 1-3: Pyruvate <=> Acetyl-CoA. Pyruvate + CoA + NAD+ <=> Acetyl-CoA + CO2 + NADH + H+ (R00209, EC 1.2.1.104). Catalysed by dihydrolipoyl dehydrogenase: lpd (MK0849). Alternatively: 2 Reduced ferredoxin + Acetyl-CoA + CO2 + 2 H+ <=> 2 Oxidized ferredoxin + Pyruvate + CoA (R01196, EC 1.2.7.1, 1.2.7.11). Catalysed by pyruvate ferredoxin oxidoreductase alpha subunit: porA_1 (MK0082); pyruvate ferredoxin oxidoreductase beta subunit: porB_1 (MK0083); pyruvate ferredoxin oxidoreductase delta subunit: porD (MK0081); pyruvate ferredoxin oxidoreductase gamma subunit: porG_1 (MK0080); 2-oxoglutarate/2-oxoacid ferredoxin oxidoreductase subunit alpha: porA_2 (MK0728); 2-oxoglutarate/2-oxoacid ferredoxin oxidoreductase subunit beta: porB_2 (MK0729).
Step 4: Enzyme N6-(dihydrolipoyl)lysine <=> Enzyme N6-(lipoyl)lysine. Enzyme N6-(dihydrolipoyl)lysine + NAD+ <=> Enzyme N6-(lipoyl)lysine + NADH + H+ (R07618, EC 1.8.1.4). Catalysed by dihydrolipoyl dehydrogenase: lpd.

[Arginine biosynthesis, ornithine => arginine (module M00844, complete in this genome)]
Step 1: Carbamoyl phosphate + L-Ornithine <=> L-Citrulline. Carbamoyl phosphate + L-Ornithine <=> Orthophosphate + L-Citrulline (R01398, EC 2.1.3.3). Catalysed by ornithine carbamoyltransferase: argF (MK1070).
Step 2: L-Citrulline + L-Aspartate <=> N-(L-Arginino)succinate. ATP + L-Citrulline + L-Aspartate <=> AMP + Diphosphate + N-(L-Arginino)succinate (R01954, EC 6.3.4.5). Catalysed by argininosuccinate synthase: argG (MK0942).
Step 3: N-(L-Arginino)succinate <=> L-Arginine + Fumarate. N-(L-Arginino)succinate <=> Fumarate + L-Arginine (R01086, EC 4.3.2.1). Catalysed by argininosuccinate lyase: argH (MK0622).

[CAM (Crassulacean acid metabolism), dark (module M00168, complete in this genome)]
Step 1: Phosphoenolpyruvate + CO2 <=> Oxaloacetate. Orthophosphate + Oxaloacetate <=> H2O + Phosphoenolpyruvate + CO2 (R00345, EC 4.1.1.31). Catalysed by phosphoenolpyruvate carboxylase: MK0190.
Step 2: Oxaloacetate <=> (S)-Malate. (S)-Malate + NAD+ <=> Oxaloacetate + NADH + H+ (R00342, EC 1.1.1.37). Catalysed by malate dehydrogenase: mdh.

[Cobalamin biosynthesis, anaerobic, uroporphyrinogen III => sirohydrochlorin => cobyrinate a,c-diamide (module M00924, partly present)]
Step 1: Uroporphyrinogen III <=> Precorrin 2. 2 S-Adenosyl-L-methionine + Uroporphyrinogen III <=> 2 S-Adenosyl-L-homocysteine + Precorrin 2 (R03194, EC 2.1.1.107). Catalysed by uroporphyrin-III C-methyltransferase: cysG_2 (MK1548).
Step 2: Precorrin 2 <=> Sirohydrochlorin. Precorrin 2 + NAD+ <=> Sirohydrochlorin + NADH + H+ (R03947, EC 1.3.1.76). Catalysed by precorrin-2 dehydrogenase: cysG_1 (MK1495).
Step 3: Sirohydrochlorin <=> Cobalt-sirohydrochlorin. Sirohydrochlorin + Cobalt ion <=> Cobalt-sirohydrochlorin + 2 H+ (R05807, EC 4.99.1.3). Catalysed by sirohydrochlorin cobalto/nickelchelatase: MK0428.
Step 4: Cobalt-sirohydrochlorin <=> Cobalt-factor III. Cobalt-sirohydrochlorin + S-Adenosyl-L-methionine <=> Cobalt-factor III + S-Adenosyl-L-homocysteine (R05808, EC 2.1.1.151). Catalysed by precorrin-2/cobalt-factor-2 C20-methyltransferase: cobF (MK1038).
Step 5: Cobalt-factor III <=> Cobalt-precorrin 4. S-Adenosyl-L-methionine + Cobalt-factor III + Reduced acceptor <=> S-Adenosyl-L-homocysteine + Cobalt-precorrin 4 + Acceptor (R11580, EC 2.1.1.272). Catalysed by precorrin-3B C17-methyltransferase / cobalt-factor III methyltransferase: cobJ (MK1376).
Step 6: Cobalt-precorrin 4 <=> Cobalt-precorrin 5A. Cobalt-precorrin 4 + S-Adenosyl-L-methionine <=> Cobalt-precorrin 5A + S-Adenosyl-L-homocysteine (R05810, EC 2.1.1.271). Catalysed by precorrin-4/cobalt-precorrin-4 C11-methyltransferase: cobM (MK1375).
Step 7: Cobalt-precorrin 5A <=> Cobalt-precorrin 5B. Cobalt-precorrin 5A + H2O <=> Cobalt-precorrin 5B + Acetaldehyde (R07772, EC 3.7.1.12). Catalysed by cobalt-precorrin 5A hydrolase: cbiG (MK1518).
Step 8: Cobalt-precorrin 5B <=> Cobalt-precorrin 6. Cobalt-precorrin 5B + S-Adenosyl-L-methionine <=> Cobalt-precorrin 6 + S-Adenosyl-L-homocysteine (R07773, EC 2.1.1.195). Catalysed by cobalt-precorrin-5B (C1)-methyltransferase: cbiD (MK0334).
Step 9: Cobalt-precorrin 6 <=> Cobalt-dihydro-precorrin 6. Reaction R05812. No gene is listed for this step.
Step 10: Cobalt-dihydro-precorrin 6 <=> Cobalt-precorrin 7. Cobalt-dihydro-precorrin 6 + S-Adenosyl-L-methionine <=> Cobalt-precorrin 7 + S-Adenosyl-L-homocysteine + CO2 (R07774, EC 2.1.1.196). Catalysed by cobalt-precorrin-6B (C15)-methyltransferase: cobL_1 (MK1037).
Step 11: Cobalt-precorrin 7 <=> Cobalt-precorrin 8. Cobalt-precorrin 7 + S-Adenosyl-L-methionine <=> Cobalt-precorrin 8 + S-Adenosyl-L-homocysteine (R07775, EC 2.1.1.289). Catalysed by cobalt-precorrin-7 (C5)-methyltransferase: cobL_2 (MK1428).
Step 12: Cobalt-precorrin 8 <=> Cobyrinate (R05814, EC 5.4.99.60). Catalysed by precorrin-8X/cobalt-precorrin-8 methylmutase: cobH (MK1196).
Step 13: Cobyrinate <=> Cob(II)yrinate a,c diamide. Cobyrinate + 2 L-Glutamine + 2 ATP + 2 H2O <=> Cob(II)yrinate a,c diamide + 2 L-Glutamate + 2 ADP + 2 Orthophosphate (R05815, EC 6.3.5.11). Catalysed by cobyrinic acid a,c-diamide synthase: cobB_1 (MK1573), cobB_2 (MK1643).

[Histidine biosynthesis, PRPP => histidine (module M00026, partly present)]
Step 1: 5-Phospho-alpha-D-ribose 1-diphosphate <=> 1-(5-Phospho-D-ribosyl)-ATP. 1-(5-Phospho-D-ribosyl)-ATP + Diphosphate <=> ATP + 5-Phospho-alpha-D-ribose 1-diphosphate (R01071, EC 2.4.2.17). Catalysed by ATP phosphoribosyltransferase: hisG (MK0365).
Step 2: 1-(5-Phospho-D-ribosyl)-ATP <=> Phosphoribosyl-AMP. 1-(5-Phospho-D-ribosyl)-ATP + H2O <=> Phosphoribosyl-AMP + Diphosphate (R04035, EC 3.6.1.31). Catalysed by phosphoribosyl-ATP pyrophosphohydrolase: hisI_1 (MK0500).
Step 3: Phosphoribosyl-AMP <=> 5-(5-Phospho-D-ribosylaminoformimino)-1-(5-phosphoribosyl)-imidazole-4-carboxamide. Phosphoribosyl-AMP + H2O <=> 5-(5-Phospho-D-ribosylaminoformimino)-1-(5-phosphoribosyl)-imidazole-4-carboxamide (R04037, EC 3.5.4.19). Catalysed by phosphoribosyl-AMP cyclohydrolase: hisI_2 (MK1537).
Step 4: 5-(5-Phospho-D-ribosylaminoformimino)-1-(5-phosphoribosyl)-imidazole-4-carboxamide <=> N-(5'-Phospho-D-1'-ribulosylformimino)-5-amino-1-(5''-phospho-D-ribosyl)-4-imidazolecarboxamide (R04640, EC 5.3.1.16). Catalysed by phosphoribosylformimino-5-aminoimidazole carboxamide ribotide isomerase: hisA (MK0364).
Step 5: N-(5'-Phospho-D-1'-ribulosylformimino)-5-amino-1-(5''-phospho-D-ribosyl)-4-imidazolecarboxamide <=> D-erythro-1-(Imidazol-4-yl)glycerol 3-phosphate. N-(5'-Phospho-D-1'-ribulosylformimino)-5-amino-1-(5''-phospho-D-ribosyl)-4-imidazolecarboxamide + L-Glutamine <=> D-erythro-1-(Imidazol-4-yl)glycerol 3-phosphate + 1-(5'-Phosphoribosyl)-5-amino-4-imidazolecarboxamide + L-Glutamate (R04558, EC 4.3.2.10). Catalysed by imidazole glycerol-phosphate synthase subunit HisF: hisF (MK0173); imidazole glycerol-phosphate synthase subunit HisH: hisH (MK1510).
Step 6: D-erythro-1-(Imidazol-4-yl)glycerol 3-phosphate <=> 3-(Imidazol-4-yl)-2-oxopropyl phosphate. D-erythro-1-(Imidazol-4-yl)glycerol 3-phosphate <=> 3-(Imidazol-4-yl)-2-oxopropyl phosphate + H2O (R03457, EC 4.2.1.19). Catalysed by imidazoleglycerol-phosphate dehydratase: hisB (MK0855).
Step 7: 3-(Imidazol-4-yl)-2-oxopropyl phosphate <=> L-Histidinol phosphate. L-Histidinol phosphate + 2-Oxoglutarate <=> 3-(Imidazol-4-yl)-2-oxopropyl phosphate + L-Glutamate (R03243, EC 2.6.1.9). Catalysed by histidinol-phosphate aminotransferase: hisC (MK1426).
Step 8: L-Histidinol phosphate <=> L-Histidinol. Reaction R03013. No gene is listed for this step.
Step 9: L-Histidinol <=> L-Histidinal. L-Histidinol + NAD+ <=> L-Histidinal + NADH + H+ (R03012, EC 1.1.1.23). Catalysed by histidinol dehydrogenase: hisD (MK0711).
Step 10: L-Histidinal <=> L-Histidine. L-Histidinal + H2O + NAD+ <=> L-Histidine + NADH + H+ (R01163, EC 1.1.1.23). Catalysed by histidinol dehydrogenase: hisD.

[De novo purine biosynthesis, PRPP + glutamine => IMP (module M00048, partly present)]
Step 1: 5-Phospho-alpha-D-ribose 1-diphosphate + L-Glutamine <=> 5-Phosphoribosylamine. 5-Phosphoribosylamine + Diphosphate + L-Glutamate <=> L-Glutamine + 5-Phospho-alpha-D-ribose 1-diphosphate + H2O (R01072, EC 2.4.2.14). Catalysed by amidophosphoribosyltransferase: purF (MK1649).
Step 2: 5-Phosphoribosylamine <=> 5'-Phosphoribosylglycinamide. ATP + 5-Phosphoribosylamine + Glycine <=> ADP + Orthophosphate + 5'-Phosphoribosylglycinamide (R04144, EC 6.3.4.13). Catalysed by phosphoribosylamine---glycine ligase: purD (MK1071).
Step 3: 5'-Phosphoribosylglycinamide <=> 5'-Phosphoribosyl-N-formylglycinamide. Reaction R04325 or R06974. No gene is listed for this step.
Step 4: 5'-Phosphoribosyl-N-formylglycinamide <=> 2-(Formamido)-N1-(5'-phosphoribosyl)acetamidine. ATP + 5'-Phosphoribosyl-N-formylglycinamide + L-Glutamine + H2O <=> ADP + Orthophosphate + 2-(Formamido)-N1-(5'-phosphoribosyl)acetamidine + L-Glutamate (R04463, EC 6.3.5.3). Catalysed by phosphoribosylformylglycinamidine synthase subunit PurS: purS (MK0791); phosphoribosylformylglycinamidine synthase subunit PurQ / glutaminase: purL_1 (MK0790); phosphoribosylformylglycinamidine synthase subunit PurL: purL_2 (MK0497).
Step 5: 2-(Formamido)-N1-(5'-phosphoribosyl)acetamidine <=> Aminoimidazole ribotide. ATP + 2-(Formamido)-N1-(5'-phosphoribosyl)acetamidine <=> ADP + Orthophosphate + Aminoimidazole ribotide (R04208, EC 6.3.3.1). Catalysed by phosphoribosylformylglycinamidine cyclo-ligase: purM (MK1226).
Step 6: Aminoimidazole ribotide <=> 5-Carboxyamino-1-(5-phospho-D-ribosyl)imidazole. Reaction R07404. No gene is listed for this step.
Step 7: 5-Carboxyamino-1-(5-phospho-D-ribosyl)imidazole <=> 1-(5-Phospho-D-ribosyl)-5-amino-4-imidazolecarboxylate (R07405, EC 5.4.99.18). Catalysed by 5-(carboxyamino)imidazole ribonucleotide mutase: purE (MK1195).
Step 8: 1-(5-Phospho-D-ribosyl)-5-amino-4-imidazolecarboxylate <=> 1-(5'-Phosphoribosyl)-5-amino-4-(N-succinocarboxamide)-imidazole. ATP + 1-(5-Phospho-D-ribosyl)-5-amino-4-imidazolecarboxylate + L-Aspartate <=> ADP + Orthophosphate + 1-(5'-Phosphoribosyl)-5-amino-4-(N-succinocarboxamide)-imidazole (R04591, EC 6.3.2.6). Catalysed by phosphoribosylaminoimidazole-succinocarboxamide synthase: purC (MK0792).
Step 9: 1-(5'-Phosphoribosyl)-5-amino-4-(N-succinocarboxamide)-imidazole <=> 1-(5'-Phosphoribosyl)-5-amino-4-imidazolecarboxamide. 1-(5'-Phosphoribosyl)-5-amino-4-(N-succinocarboxamide)-imidazole <=> Fumarate + 1-(5'-Phosphoribosyl)-5-amino-4-imidazolecarboxamide (R04559, EC 4.3.2.2). Catalysed by adenylosuccinate lyase: purB.
Step 10: 1-(5'-Phosphoribosyl)-5-amino-4-imidazolecarboxamide <=> 1-(5'-Phosphoribosyl)-5-formamido-4-imidazolecarboxamide. Formate + ATP + 1-(5'-Phosphoribosyl)-5-amino-4-imidazolecarboxamide <=> ADP + Orthophosphate + 1-(5'-Phosphoribosyl)-5-formamido-4-imidazolecarboxamide (R06975, EC 6.3.4.23). Catalysed by 5-formaminoimidazole-4-carboxamide-1-(beta)-D-ribofuranosyl 5'-monophosphate synthetase: MK0588.
Step 11: 1-(5'-Phosphoribosyl)-5-formamido-4-imidazolecarboxamide <=> IMP. IMP + H2O <=> 1-(5'-Phosphoribosyl)-5-formamido-4-imidazolecarboxamide (R01127, EC 3.5.4.10). Catalysed by IMP cyclohydrolase: purO (MK0087).

[Gluconeogenesis, oxaloacetate => fructose-6P (module M00003, partly present)]
Step 1: Oxaloacetate <=> Phosphoenolpyruvate. Reaction R00431 or R00726 or R00341. No gene is listed for this step.
Step 2: Phosphoenolpyruvate <=> 2-Phospho-D-glycerate. 2-Phospho-D-glycerate <=> Phosphoenolpyruvate + H2O (R00658, EC 4.2.1.11). Catalysed by enolase 1/2/3: eno (MK1647).
Step 3: 2-Phospho-D-glycerate <=> 3-Phospho-D-glycerate (R01518, EC 5.4.2.12). Catalysed by 2,3-bisphosphoglycerate-independent phosphoglycerate mutase: MK1193.
Step 4: 3-Phospho-D-glycerate <=> 3-Phospho-D-glyceroyl phosphate. ATP + 3-Phospho-D-glycerate <=> ADP + 3-Phospho-D-glyceroyl phosphate (R01512, EC 2.7.2.3). Catalysed by phosphoglycerate kinase: pgk (MK1662).
Step 5: 3-Phospho-D-glyceroyl phosphate <=> D-Glyceraldehyde 3-phosphate. D-Glyceraldehyde 3-phosphate + Orthophosphate + NAD+ <=> 3-Phospho-D-glyceroyl phosphate + NADH + H+ (R01061, EC 1.2.1.59). Catalysed by glyceraldehyde-3-phosphate dehydrogenase (NAD(P)+) (phosphorylating): gapA (MK0618). Alternatively: D-Glyceraldehyde 3-phosphate + Orthophosphate + NADP+ <=> 3-Phospho-D-glyceroyl phosphate + NADPH + H+ (R01063, EC 1.2.1.59). Catalysed by glyceraldehyde-3-phosphate dehydrogenase (NAD(P)+) (phosphorylating): gapA.
Step 6: D-Glyceraldehyde 3-phosphate <=> Glycerone phosphate (R01015, EC 5.3.1.1). Catalysed by triosephosphate isomerase (TIM): tpiA (MK1664).
Step 7: Glycerone phosphate + D-Glyceraldehyde 3-phosphate <=> D-Fructose 1,6-bisphosphate. D-Fructose 1,6-bisphosphate <=> Glycerone phosphate + D-Glyceraldehyde 3-phosphate (R01068, EC 4.1.2.13). Catalysed by fructose 1,6-bisphosphate aldolase/phosphatase: MK0954; fructose-bisphosphate aldolase / 2-amino-3,7-dideoxy-D-threo-hept-6-ulosonate synthase: fbaB (MK1409).
Step 8: D-Fructose 1,6-bisphosphate <=> D-Fructose 6-phosphate. D-Fructose 1,6-bisphosphate + H2O <=> D-Fructose 6-phosphate + Orthophosphate (R00762, EC 3.1.3.11). Catalysed by fructose 1,6-bisphosphate aldolase/phosphatase: MK0954.

[Dicarboxylate-hydroxybutyrate cycle (module M00374, partly present)]
Step 1: Acetyl-CoA <=> Pyruvate. Reaction R01196 (porA_1, porB_1, porD, porG_1, porA_2, porB_2), as in the alternative to steps 1-3 of module M00307.
Step 2: Pyruvate <=> Phosphoenolpyruvate. ATP + Pyruvate + H2O <=> AMP + Phosphoenolpyruvate + Orthophosphate (R00199, EC 2.7.9.2). Catalysed by pyruvate, water dikinase: ppsA (MK0252).
Step 3: Phosphoenolpyruvate <=> Oxaloacetate. Reaction R00345 (MK0190), as in step 1 of module M00168.
Step 4: Oxaloacetate <=> (S)-Malate. Reaction R00342 (mdh), as in step 2 of module M00168.
Step 5: (S)-Malate <=> Fumarate. (S)-Malate <=> Fumarate + H2O (R01082, EC 4.2.1.2). Catalysed by fumarate hydratase subunit alpha: ttdA (MK0085); fumarate hydratase subunit beta: fumA (MK0086).
Step 6: Fumarate <=> Succinate. Reaction R02164. No gene is listed for this step.
Step 7: Succinate <=> Succinyl-CoA. ATP + Succinate + CoA <=> ADP + Orthophosphate + Succinyl-CoA (R00405, EC 6.2.1.5). Catalysed by succinyl-CoA synthetase alpha subunit: sucD (MK0732); succinyl-CoA synthetase beta subunit: sucC (MK0731).
Step 8: Succinyl-CoA <=> Succinate semialdehyde. Reaction R09280. No gene is listed for this step.
Step 9: Succinate semialdehyde <=> 4-Hydroxybutanoic acid. Reaction R09281. No gene is listed for this step.
Step 10: 4-Hydroxybutanoic acid <=> 4-Hydroxybutyryl-CoA. Reaction R09279. No gene is listed for this step.
Step 11: 4-Hydroxybutyryl-CoA <=> Crotonoyl-CoA. Reaction R10782. No gene is listed for this step.
Step 12: Crotonoyl-CoA <=> (S)-3-Hydroxybutanoyl-CoA. Reaction R03026. No gene is listed for this step.
Step 13: (S)-3-Hydroxybutanoyl-CoA <=> Acetoacetyl-CoA. Reaction R01975. No gene is listed for this step.
Step 14: Acetoacetyl-CoA <=> Acetyl-CoA. Reaction R00238 (MK1378), as in step 1 of module M00849.

[Siroheme biosynthesis, glutamyl-tRNA => siroheme (module M00846, partly present)]
Step 1: L-Glutamyl-tRNA(Glu) <=> (S)-4-Amino-5-oxopentanoate. L-Glutamyl-tRNA(Glu) + NADPH + H+ <=> (S)-4-Amino-5-oxopentanoate + tRNA(Glu) + NADP+ (R04109, EC 1.2.1.70). Catalysed by glutamyl-tRNA reductase: hemA (MK0200).
Step 2: (S)-4-Amino-5-oxopentanoate <=> 5-Aminolevulinate. 5-Aminolevulinate <=> (S)-4-Amino-5-oxopentanoate (R02272, EC 5.4.3.8). Catalysed by glutamate-1-semialdehyde 2,1-aminomutase: hemL (MK0280).
Step 3: 5-Aminolevulinate <=> Porphobilinogen. 2 5-Aminolevulinate <=> Porphobilinogen + 2 H2O (R00036, EC 4.2.1.24). Catalysed by porphobilinogen synthase: hemB (MK0198).
Step 4: Porphobilinogen <=> Hydroxymethylbilane. 4 Porphobilinogen + H2O <=> Hydroxymethylbilane + 4 Ammonia (R00084, EC 2.5.1.61). Catalysed by hydroxymethylbilane synthase: hemC (MK0746).
Step 5: Hydroxymethylbilane <=> Uroporphyrinogen III. Hydroxymethylbilane <=> Uroporphyrinogen III + H2O (R03165, EC 4.2.1.75). Catalysed by uroporphyrinogen-III synthase: hemD (MK1550).
Step 6: Uroporphyrinogen III <=> Precorrin 2. Reaction R03194 (cysG_2), as in step 1 of module M00924.
Step 7: Precorrin 2 <=> Sirohydrochlorin. Reaction R03947 (cysG_1), as in step 2 of module M00924.
Step 8: Sirohydrochlorin <=> Siroheme. Reaction R02864. No gene is listed for this step.

[Cobalamin biosynthesis, aerobic, uroporphyrinogen III => precorrin 2 => cobyrinate a,c-diamide (module M00925, partly present)]
Step 1: Uroporphyrinogen III <=> Precorrin 2. Reaction R03194 (cysG_2), as in step 1 of module M00924.
Step 2: Precorrin 2 <=> Precorrin 3A. S-Adenosyl-L-methionine + Precorrin 2 <=> S-Adenosyl-L-homocysteine + Precorrin 3A + H+ (R03948, EC 2.1.1.130). Catalysed by precorrin-2/cobalt-factor-2 C20-methyltransferase: cobF.
Step 3: Precorrin 3A <=> Precorrin 3B. Reaction R05217. No gene is listed for this step.
Step 4: Precorrin 3B <=> Precorrin 4. S-Adenosyl-L-methionine + Precorrin 3B <=> S-Adenosyl-L-homocysteine + Precorrin 4 (R05180, EC 2.1.1.131). Catalysed by precorrin-3B C17-methyltransferase / cobalt-factor III methyltransferase: cobJ.
Step 5: Precorrin 4 <=> Precorrin 5. S-Adenosyl-L-methionine + Precorrin 4 <=> S-Adenosyl-L-homocysteine + Precorrin 5 (R05181, EC 2.1.1.133). Catalysed by precorrin-4/cobalt-precorrin-4 C11-methyltransferase: cobM.
Step 6: Precorrin 5 <=> Precorrin 6X. Reaction R05219. No gene is listed for this step.
Step 7: Precorrin 6X <=> Precorrin 6Y. Reaction R05150. No gene is listed for this step.
Step 8: Precorrin 6Y <=> Precorrin 8X. Reaction R05149. No gene is listed for this step.
Step 9: Precorrin 8X <=> Hydrogenobyrinate (R05177, EC 5.4.99.61). Catalysed by precorrin-8X/cobalt-precorrin-8 methylmutase: cobH.
Step 10: Hydrogenobyrinate <=> Hydrogenobyrinate a,c diamide. Hydrogenobyrinate + 2 L-Glutamine + 2 ATP + 2 H2O <=> Hydrogenobyrinate a,c diamide + 2 Orthophosphate + 2 L-Glutamate + 2 ADP (R05224, EC 6.3.5.9). Catalysed by cobyrinic acid a,c-diamide synthase: cobB_1, cobB_2.
Step 11: Hydrogenobyrinate a,c diamide <=> Cob(II)yrinate a,c diamide. Hydrogenobyrinate a,c diamide + Cobalt ion + ATP + H2O <=> Cob(II)yrinate a,c diamide + Orthophosphate + ADP + H+ (R05227, EC 6.6.1.2). Catalysed by cobaltochelatase CobN: MK0134, MK0509, MK0663, MK0664, MK1041, MK1351, MK1405, MK1534.

[Incomplete reductive citrate cycle, acetyl-CoA => oxoglutarate (module M00620, partly present)]
Step 1: Acetyl-CoA <=> Pyruvate. Reaction R01196 (porA_1, porB_1, porD, porG_1, porA_2, porB_2), as in the alternative to steps 1-3 of module M00307.
Step 2: Pyruvate <=> Oxaloacetate. Reaction R00344. No gene is listed for this step.
Step 3: Oxaloacetate <=> (S)-Malate. Reaction R00342 (mdh), as in step 2 of module M00168.
Step 4: (S)-Malate <=> Fumarate. Reaction R01082 (ttdA, fumA), as in step 5 of module M00374.
Step 5: Fumarate <=> Succinate. Fumarate + Coenzyme M + Coenzyme B <=> Succinate + Coenzyme M 7-mercaptoheptanoylthreonine-phosphate heterodisulfide (R10660, EC 1.3.4.1). Catalysed by fumarate reductase (CoM/CoB) subunit A: sdhA (MK0828); fumarate reductase (CoM/CoB) subunit B: frdB_glpC (MK0132), MK0498.
Step 6: Succinate <=> Succinyl-CoA. Reaction R00405 (sucD, sucC), as in step 7 of module M00374.
